Path2Models BMID000000142366: Tryptophan metabolism
Organism: Vibrio cholerae LMA3984-4
9 reactions and 7 genes.
The model assigns no subsystems; reactions are grouped by the KEGG pathway of their KEGG reaction, so a group may be only a fragment of its pathway. Arrows are two-way because the pipeline did not curate directions.

reaction | equation | compartment | EC | gene rule | PMID
MNXR1863_i: (S)-3-Hydroxybutanoyl-CoA hydro-lyase | H2O + crotonoyl-CoA(4-) ⇌ (S)-3-hydroxybutanoyl-CoA(4-) | intracellular | 4.2.1.-, 4.2.1.116, 4.2.1.17, 4.2.1.55 | VCLMA_A0903 or VCLMA_A2448 | -
MNXR2899_i: (S)-3-Hydroxybutanoyl-CoA:NAD+ oxidoreductase | H(+) + NADH(2-) + acetoacetyl-CoA(4-) ⇌ (S)-3-hydroxybutanoyl-CoA(4-) + NAD(+) | intracellular | 1.1.1.157, 1.1.1.211, 1.1.1.35 | VCLMA_A0903 or VCLMA_A2448 | -
MNXR103_i: 2-oxoadipate dehydrogenase complex | CoA + 2-oxoadipate(2-) + NAD(+) ⇌ NADH(2-) + CO(2) + glutaryl-CoA(5-) | intracellular | 1.2.1.52, 1.2.4.2, 1.8.1.4, 2.3.1.61 | VCLMA_A1823 | -
MNXR654_i: Indole-3-acetaldehyde:NAD+ oxidoreductase | H2O + indole-3-acetaldehyde + NAD(+) ⇌ 2 H(+) + NADH(2-) + indole-3-acetate | intracellular | 1.2.1.3 | VCLMA_A1572 | -
MNXR275_i: 5-Hydroxyindoleacetaldehyde:NAD+ oxidoreductase | 2 H(+) + NADH(2-) + (5-hydroxyindol-3-yl)acetate ⇌ (5-hydroxyindol-3-yl)acetaldehyde + H2O + NAD(+) | intracellular | 1.2.1.3 | VCLMA_A1572 | -
MNXR274_i: 5-hydroxyindoleacetaldehyde:oxygen oxidoreductase | H(+) + (5-hydroxyindol-3-yl)acetate + hydrogen peroxide ⇌ (5-hydroxyindol-3-yl)acetaldehyde + H2O + dioxygen | intracellular | 1.2.3.1 | VCLMA_A1572 | -
MNXR46091_i: R02670 | 2 H(+) + 2 hydrogen peroxide + 2 superoxide + Cinnavalininate ⇌ 2 3-hydroxyanthranilate + 4 dioxygen | intracellular | 1.11.1.21, 1.11.1.6 | VCLMA_A1354 | -
MNXR341_i: Acetyl-CoA:acetyl-CoA C-acetyltransferase | CoA + acetoacetyl-CoA(4-) ⇌ 2 acetyl-CoA(4-) | intracellular | 2.3.1.16, 2.3.1.9 | VCLMA_B0477 | -
MNXR5136_i: L-tryptophan indole-lyase (deaminating; pyruvate-forming) | H2O + L-tryptophan zwitterion ⇌ NH4(+) + pyruvate + indole | intracellular | 4.1.99.1 | VCLMA_B0143 | -

Genes: VCLMA_A0903, VCLMA_A2448, VCLMA_B0477, VCLMA_A1823, VCLMA_B0143, VCLMA_A1572, VCLMA_A1354